AGORA2 Staphylococcus aureus subsp aureus 68 397: Glutathione metabolism
Organism: Staphylococcus aureus subsp aureus 68 397
6 reactions and 4 genes.

1. (5-Glutamyl)-peptide:amino-acid 5-glutamyltransferase (5GLUP5T1), EC 2.3.2.2
   L-3-Cyanoalanine + L-glutamate + H+ <=> gamma-Glutamyl-beta-cyanoalanine + H2O  (cytosol)
   Genes: SACG_RS07890
   MetaNetX MNXR74185

2. (5-Glutamyl)-peptide:amino-acid 5-glutamyltransferase (5GLUP5T2), EC 2.3.2.2
   L-3-Cyanoalanine + L-glutamate + 2 H+ => gamma-Glutamyl-3-aminopropiononitrile + CO2 + H2O  (cytosol)
   Genes: SACG_RS07890
   MetaNetX MNXR79647

3. Alanyl Aminopeptidase (Cys-Gly) (AMPTASECG), EC 3.4.11.1, 3.4.11.2, 3.4.11.23, 3.4.13.-, 3.4.13.18
   L-cysteinylglycine + H2O => L-cysteine + Glycine  (cytosol)
   Genes: SACG_RS16080 or SACG_RS11020 or SACG_RS14255
   Rhea 28786; KEGG R00899; MetaNetX MNXR95828

4. Gamma-Glutamylcysteine Synthetase (GLUCYS), EC 6.3.2.2
   ATP + L-cysteine + L-glutamate => ADP + gamma-L-Glutamyl-L-cysteine + H+ + phosphate  (cytosol)
   Rhea 13288; KEGG R00894; MetaNetX MNXR100074

5. Glutathione Synthetase (GTHS), EC 6.3.2.3
   ATP + gamma-L-Glutamyl-L-cysteine + Glycine => ADP + Reduced glutathione + H+ + phosphate  (cytosol)
   Rhea 13560; KEGG R00497; MetaNetX MNXR100450

6. Gamma-glutamyltransferase (GGTA), EC 2.3.2.2
   L-cysteinylglycine + L-glutamate => Reduced glutathione + H2O  (cytosol)
   Genes: SACG_RS07890
   MetaNetX MNXR31648